One subsystem of KBase model GCF_000143845.1, a genome-scale metabolic model of Olsenella uli DSM 7084: 5 reactions and 11 genes.
The model file names no subsystems; reactions are grouped by the subsystem or pathway that their identifiers have in BiGG, VMH, KEGG or MetaCyc, so a group may be only a fragment of its pathway.

- NAD + CoA + 3-Oxo-2-methylpropanoate <=> NADH + CO2 + Propionyl-CoA in the cytosol. 2-Methyl-3-oxopropanoate:NAD+ oxidoreductase (CoA-propanoylating) (EC 1.2.1.27), encoded by OLSU_RS00920.
- CoA + 2-Oxobutyrate <=> Formate + Propionyl-CoA in the cytosol. propanoyl-CoA:formate C-propanoyltransferase (EC 2.3.1.-, 2.3.1.54), encoded by OLSU_RS00640 and hpdB and cutC and OLSU_RS06015 and pflB.
- Phosphate + Propionyl-CoA <=> CoA + Propionyl phosphate in the cytosol. propanoyl-CoA:phosphate propanoyltransferase (EC 2.3.1.-, 2.3.1.222, 2.3.1.8), encoded by OLSU_RS02600 and OLSU_RS05085 and pta.
- ATP + Propionate <=> ADP + Propionyl phosphate in the cytosol. ATP:propanoate phosphotransferase (EC 2.7.2.1, 2.7.2.15), encoded by OLSU_RS04070.
- NAD + 1,2-Propanediol <=> NADH + H+ + L-Lactaldehyde in the cytosol. Propane-1,2-diol:NAD+ oxidoreductase (EC 1.1.1.77), encoded by fucO.

Subsystem: Propanoate metabolism